A KEGG organism pathway
Organism: Staphylococcus aureus subsp. aureus ST228/18412 (MRSA) (Prokaryotes > Bacteria > Bacilli > Staphylococcus)
The steps and any description are KEGG's general ones. This genome's genes are matched to them by orthology.

Reaction sequence 1 (genes listed for only part of it):
1. Chorismate <=> Isochorismate (R01717, EC 5.4.4.2). Catalysed by menaquinone-specific isochorismate synthase: SAI7S6_1007370.
2. Isochorismate => 2-Succinyl-5-enolpyruvyl-6-hydroxy-3-cyclohexene-1-carboxylate. Isochorismate + 2-Oxoglutarate <=> 2-Succinyl-5-enolpyruvyl-6-hydroxy-3-cyclohexene-1-carboxylate + CO2 (R08165, EC 2.2.1.9). Catalysed by 2-succinyl-5-enolpyruvyl-6-hydroxy-3-cyclohexene-1-carboxylate synthase: menD (SAI7S6_1007380).
3. 2-Succinyl-5-enolpyruvyl-6-hydroxy-3-cyclohexene-1-carboxylate => (1R,6R)-6-Hydroxy-2-succinylcyclohexa-2,4-diene-1-carboxylate. 2-Succinyl-5-enolpyruvyl-6-hydroxy-3-cyclohexene-1-carboxylate <=> (1R,6R)-6-Hydroxy-2-succinylcyclohexa-2,4-diene-1-carboxylate + Pyruvate (R08166, EC 4.2.99.20). Catalysed by 2-succinyl-6-hydroxy-2,4-cyclohexadiene-1-carboxylate synthase: SAI7S6_1007390.
4. (1R,6R)-6-Hydroxy-2-succinylcyclohexa-2,4-diene-1-carboxylate => 2-Succinylbenzoate. 2-Succinylbenzoate + H2O <=> (1R,6R)-6-Hydroxy-2-succinylcyclohexa-2,4-diene-1-carboxylate (R04031, EC 4.2.1.113). Catalysed by o-succinylbenzoate synthase: menC (SAI7S6_1013170).
5. 2-Succinylbenzoate => 2-Succinylbenzoyl-CoA. ATP + 2-Succinylbenzoate + CoA <=> AMP + Diphosphate + 2-Succinylbenzoyl-CoA (R04030, EC 6.2.1.26). Catalysed by o-succinylbenzoate---CoA ligase: menE (SAI7S6_1013180).
6. 2-Succinylbenzoyl-CoA <=> 1,4-Dihydroxy-2-naphthoyl-CoA. 2-Succinylbenzoyl-CoA <=> 1,4-Dihydroxy-2-naphthoyl-CoA + H2O (R07263, EC 4.1.3.36). Catalysed by naphthoate synthase: menB (SAI7S6_1007400).
7. 1,4-Dihydroxy-2-naphthoyl-CoA => 1,4-Dihydroxy-2-naphthoate. Reaction R07262. No gene is listed for this step.
8. 1,4-Dihydroxy-2-naphthoate + all-trans-Polyprenyl diphosphate => Demethylmenaquinol. all-trans-Polyprenyl diphosphate + 1,4-Dihydroxy-2-naphthoate <=> Demethylmenaquinol + Diphosphate + CO2 (R10757, EC 2.5.1.74). Catalysed by 1,4-dihydroxy-2-naphthoate polyprenyltransferase: SAI7S6_1007360.
9. Demethylmenaquinol => Menaquinol. Demethylmenaquinol + S-Adenosyl-L-methionine <=> Menaquinol + S-Adenosyl-L-homocysteine (R09736, EC 2.1.1.163). Catalysed by demethylmenaquinone methyltransferase / 2-methoxy-6-polyprenyl-1,4-benzoquinol methylase: ubiE (SAI7S6_1010650).

Further reactions:
2-Methoxy-6-all-trans-polyprenyl-1,4-benzoquinol => 5-Methoxy-2-methyl-3-(all-trans-polyprenyl)benzene-1,4-diol. S-Adenosyl-L-methionine + 2-Methoxy-6-all-trans-polyprenyl-1,4-benzoquinol <=> S-Adenosyl-L-homocysteine + 5-Methoxy-2-methyl-3-(all-trans-polyprenyl)benzene-1,4-diol (R09737, EC 2.1.1.201). Catalysed by demethylmenaquinone methyltransferase / 2-methoxy-6-polyprenyl-1,4-benzoquinol methylase: ubiE.
2-Polyprenyl-6-methoxy-1,4-benzoquinone + S-Adenosyl-L-methionine <=> 2-Polyprenyl-3-methyl-6-methoxy-1,4-benzoquinone + S-Adenosyl-L-homocysteine (R08774). Catalysed by demethylmenaquinone methyltransferase / 2-methoxy-6-polyprenyl-1,4-benzoquinol methylase: ubiE.

The pathway described above: Ubiquinone and other terpenoid-quinone biosynthesis - Staphylococcus aureus subsp. aureus ST228/18412 (MRSA)
KEGG pathway sauv00130
Class: Metabolism > Metabolism of cofactors and vitamins
